One subsystem of Path2Models BMID000000141756, a genome-scale metabolic model of Corynebacterium diphtheriae (strain HC04): 2 reactions and 1 gene.
The model assigns no subsystems; reactions are grouped by the KEGG pathway of their KEGG reaction, so a group may be only a fragment of its pathway. Arrows are two-way because the pipeline did not curate directions.

- H2O + 2,3-didehydroadipoyl-CoA <-> 3-hydroxyadipyl-CoA in the intracellular. (3S)-3-hydroxyacyl-CoA hydro-lyase (EC 4.2.1.17), encoded by CDHC04_0717.
- H(+) + NADH(2-) + 3-oxoadipyl-CoA(5-) <-> 3-hydroxyadipyl-CoA + NAD(+) in the intracellular. (S)-3-hydroxyacyl-CoA:NAD+ oxidoreductase (EC 1.1.1.157, 1.1.1.35), no gene assigned.

Subsystem: Caprolactam degradation